Folate biosynthesis in Lactiplantibacillus plantarum
Subsystem of Lactobacillus plantarum strain UBA4900 (Tjmoutinho/Lactobacillus), a genome-scale metabolic model of Lactiplantibacillus plantarum. It holds 10 reactions and 8 genes.
The model file names no subsystems; reactions are grouped by the subsystem or pathway that their identifiers have in BiGG, VMH, KEGG or MetaCyc, so a group may be only a fragment of its pathway.

1. 2-amino-4-hydroxy-6-(D-erythro-1,2,3-trihydroxypropyl)-7,8-dihydropteridine glycolaldehyde-lyase, EC 4.1.2.25
   Dihydroneopterin ⇌ Glycolaldehyde + 6-hydroxymethyl dihydropterin  (cytosol)
   Genes: 1590_._592_._peg_._1357

2. ATP:2-amino-4-hydroxy-6-hydroxymethyl-7,8-dihydropteridine 6'-pyrophosphotransferase, EC 2.7.6.3
   ATP + 6-hydroxymethyl dihydropterin ⇌ AMP + H+ + 2-Amino-4-hydroxy-6-hydroxymethyl-7-8-dihydropteridinediphosphate  (cytosol)
   Genes: 1590_._592_._peg_._1356

3. 2-amino-4-hydroxy-6-hydroxymethyl-7,8-dihydropteridine-diphosphate:4-aminobenzoate 2-amino-4-hydroxydihydropteridine-6-methenyltransferase, EC 2.5.1.15
   ABEE + 2-Amino-4-hydroxy-6-hydroxymethyl-7-8-dihydropteridinediphosphate → PPi + H+ + Dihydropteroate  (cytosol)
   Genes: 1590_._592_._peg_._3 or 1590_._592_._peg_._881

4. 2-amino-4-hydroxy-6-hydroxymethyl-7,8-dihydropteridine:4-aminobenzoate 2-amino-4-hydroxydihydropteridine-6-methenyltransferase, EC 2.5.1.15
   ABEE + 6-hydroxymethyl dihydropterin ⇌ H2O + Dihydropteroate  (cytosol)
   Genes: 1590_._592_._peg_._3 or 1590_._592_._peg_._881

5. 7,8-dihydropteroate:L-glutamate ligase (ADP-forming), EC 6.3.2.12, 6.3.2.17
   ATP + L-Glutamate + Dihydropteroate → ADP + Phosphate + H+ + Dihydrofolate  (cytosol)
   Genes: 1590_._592_._peg_._2118 and 1590_._592_._peg_._2118

6. GTP 8,9-hydrolase, EC 3.5.4.16
   H2O + GTP → Formamidopyrimidine nucleoside triphosphate  (cytosol)
   Genes: 1590_._592_._peg_._1355 or (1590_._592_._peg_._1596 or 1590_._592_._peg_._1597)

7. formamidopyrimidine nucleoside triphosphate amidohydrolase, EC 3.5.4.16
   H2O + Formamidopyrimidine nucleoside triphosphate ⇌ Formate + H+ + 2,5-Diaminopyrimidine nucleoside triphosphate  (cytosol)
   Genes: 1590_._592_._peg_._1355 or (1590_._592_._peg_._1596 or 1590_._592_._peg_._1597)

8. 2,5-Diaminopyrimidine nucleoside triphosphate mutase, EC 3.5.4.16
   2,5-Diaminopyrimidine nucleoside triphosphate ⇌ 2,5-Diamino-6-(5'-triphosphoryl-3',4'-trihydroxy-2'-oxopentyl)- amino-4-oxopyrimidine  (cytosol)
   Genes: 1590_._592_._peg_._1355 or (1590_._592_._peg_._1596 or 1590_._592_._peg_._1597)

9. 2-Amino-4-hydroxy-6-(erythro-1,2,3-trihydroxypropyl) dihydropteridine triphosphate hydrolase, EC 3.5.4.16
   2,5-Diamino-6-(5'-triphosphoryl-3',4'-trihydroxy-2'-oxopentyl)- amino-4-oxopyrimidine → H2O + 7,8-Dihydroneopterin 3'-triphosphate  (cytosol)
   Genes: 1590_._592_._peg_._1355 or (1590_._592_._peg_._1596 or 1590_._592_._peg_._1597)

10. Tetrahydrofolate:L-glutamate gamma-ligase (ADP-forming), EC 6.3.2.17
   ATP + L-Glutamate + Tetrahydrofolate → ADP + Phosphate + H+ + THF-L-glutamate  (cytosol)
   Genes: 1590_._592_._peg_._2118 and 1590_._592_._peg_._2118

Genes: 1590_._592_._peg_._3, 1590_._592_._peg_._881, 1590_._592_._peg_._1357, 1590_._592_._peg_._1355, 1590_._592_._peg_._1596, 1590_._592_._peg_._1597, 1590_._592_._peg_._1356, 1590_._592_._peg_._2118